EMBL GEMs Eubacterium cellulosolvens 6: Histidine metabolism
Organism: Eubacterium cellulosolvens 6
10 reactions and 11 genes.
The model file names no subsystems; reactions are grouped by the subsystem or pathway that their identifiers have in BiGG, VMH, KEGG or MetaCyc, so a group may be only a fragment of its pathway.

1. Phosphoribosylpyrophosphate synthetase (PRPPS), EC 2.7.6.1
   ATP + Alpha-D-Ribose 5-phosphate ⇌ AMP + H+ + 5-Phospho-alpha-D-ribose 1-diphosphate  (cytosol)
   Genes: WP_004602436.1 or WP_004603223.1

2. ATP phosphoribosyltransferase (ATPPRT), EC 2.4.2.17
   ATP + 5-Phospho-alpha-D-ribose 1-diphosphate → Diphosphate + 1-(5-Phosphoribosyl)-ATP  (cytosol)
   Genes: WP_004602231.1

3. Phosphoribosyl-ATP pyrophosphatase (PRATPP), EC 3.6.1.31
   H2O + 1-(5-Phosphoribosyl)-ATP → H+ + Diphosphate + 1-(5-Phosphoribosyl)-AMP  (cytosol)

4. Phosphoribosyl-AMP cyclohydrolase (PRAMPC), EC 3.5.4.19
   H2O + 1-(5-Phosphoribosyl)-AMP → 1-(5-Phosphoribosyl)-5-[(5-phosphoribosylamino)methylideneamino]imidazole-4-carboxamide  (cytosol)
   Genes: WP_004602234.1

5. 1-(5-phosphoribosyl)-5-[(5-phosphoribosylamino)methylideneamino)imidazole-4-carboxamide isomerase (PRMICI), EC 5.3.1.16
   1-(5-Phosphoribosyl)-5-[(5-phosphoribosylamino)methylideneamino]imidazole-4-carboxamide ⇌ 5-[(5-phospho-1-deoxyribulos-1-ylamino)methylideneamino]-1-(5-phosphoribosyl)imidazole-4-carboxamide  (cytosol)
   Genes: WP_004603309.1

6. Imidazole-glycerol-3-phosphate synthase (IG3PS), EC 4.1.3.-
   L-Glutamine + 5-[(5-phospho-1-deoxyribulos-1-ylamino)methylideneamino]-1-(5-phosphoribosyl)imidazole-4-carboxamide → 5-Amino-1-(5-Phospho-D-ribosyl)imidazole-4-carboxamide + D-erythro-1-(Imidazol-4-yl)glycerol 3-phosphate + L-Glutamate + H+  (cytosol)
   Genes: WP_004603910.1 or (WP_004603909.1 and WP_004603910.1)

7. Imidazoleglycerol-phosphate dehydratase (IGPDH), EC 4.2.1.19
   D-erythro-1-(Imidazol-4-yl)glycerol 3-phosphate → H2O + 3-(Imidazol-4-yl)-2-oxopropyl phosphate  (cytosol)
   Genes: WP_004602233.1

8. Histidinol-phosphate transaminase (HSTPT), EC 2.6.1.9
   L-Glutamate + 3-(Imidazol-4-yl)-2-oxopropyl phosphate → 2-Oxoglutarate + L-Histidinol phosphate  (cytosol)
   Genes: WP_004603146.1

9. Histidinol-phosphatase (HISTP), EC 3.1.3.15
   H2O + L-Histidinol phosphate → L-Histidinol + Phosphate  (cytosol)
   Genes: WP_081483126.1

10. Histidinol dehydrogenase (HISTD), EC 1.1.1.23
   H2O + L-Histidinol + 2 NAD+ → 3 H+ + L-Histidine + 2 NADH  (cytosol)
   Genes: WP_004602232.1